Path2Models BMID000000142191: Pantothenate and CoA biosynthesis
Organism: Neisseria gonorrhoeae TCDC-NG08107
15 reactions and 14 genes.
The model assigns no subsystems; reactions are grouped by the KEGG pathway of their KEGG reaction, so a group may be only a fragment of its pathway. Arrows are two-way because the pipeline did not curate directions.

- H(+) + 2 pyruvate ⇌ CO(2) + 2-acetyllactate in the intracellular. pyruvate:pyruvate acetaldehydetransferase (decarboxylating) (EC 2.2.1.6, 4.1.3.18), encoded by NGTW08_0191 or NGTW08_0192.
- H(+) + 2-acetyllactate + NADPH ⇌ NADP(+) + 2,3-dihydroxy-3-methylbutanoate in the intracellular. 2,3-Dihydroxy-3-methylbutanoate:NADP+ oxidoreductase (isomerizing) (EC 1.1.1.86), encoded by NGTW08_0194.
- 2,3-dihydroxy-3-methylbutanoate ⇌ H2O + 3-methyl-2-oxobutanoate in the intracellular. 2,3-Dihydroxy-3-methylbutanoate hydro-lyase (EC 4.2.1.9), encoded by NGTW08_0807.
- 3-methyl-2-oxobutanoate + L-glutamate ⇌ L-valine zwitterion + 2-oxoglutarate in the intracellular. L-Valine:2-oxoglutarate aminotransferase (EC 2.6.1.42, 2.6.1.6), encoded by NGTW08_1626 or NGTW08_0065 or NGTW08_0583.
- (6R)-5,10-methylenetetrahydrofolate + H2O + 3-methyl-2-oxobutanoate ⇌ (6S)-5,6,7,8-tetrahydrofolate + 2-dehydropantoate in the intracellular. 5,10-Methylenetetrahydrofolate:3-methyl-2-oxobutanoate hydroxymethyltransferase (EC 2.1.2.11), encoded by NGTW08_0473.
- H(+) + L-aspartate(1-) ⇌ CO(2) + beta-alanine zwitterion in the intracellular. L-aspartate 1-carboxy-lyase (beta-alanine-forming) (EC 4.1.1.11, 4.1.1.15), encoded by NGTW08_1005.
- H(+) + diphosphate(3-) + AMP + (R)-pantothenate ⇌ beta-alanine zwitterion + ATP + (R)-pantoate in the intracellular. (R)-Pantoate:beta-alanine ligase (AMP-forming) (EC 6.3.2.1), encoded by NGTW08_0475.
- H2O + (R)-pantothenate ⇌ beta-alanine zwitterion + (R)-pantoate in the intracellular. Pantothenate amidohydrolase (EC 3.5.1.22), encoded by NGTW08_0475.
- H(+) + N-[(R)-4-phosphonatopantothenoyl]-L-cysteinate ⇌ CO(2) + D-pantetheine 4'-phosphate in the intracellular. N-[(R)-4'-Phosphopantothenoyl]-L-cysteine carboxy-lyase (EC 4.1.1.36), encoded by NGTW08_1199.
- H(+) + ATP + D-pantetheine 4'-phosphate ⇌ diphosphate(3-) + 3'-dephospho-CoA(2-) in the intracellular. ATP:pantetheine-4'-phosphate adenylyltransferase (EC 2.7.7.3), encoded by NGTW08_2069.
- H(+) + CoA + ADP ⇌ ATP + 3'-dephospho-CoA(2-) in the intracellular. ATP:dephospho-CoA 3'-phosphotransferase (EC 2.7.1.24), encoded by NGTW08_1632.
- H2O + 3'-dephospho-CoA(2-) ⇌ 2 H(+) + AMP + D-pantetheine 4'-phosphate in the intracellular. Dephospho-CoA nucleotidohydrolase (EC 3.6.1.9), encoded by NGTW08_2069.
- H(+) + diphosphate(3-) + AMP + N-[(R)-4-phosphonatopantothenoyl]-L-cysteinate ⇌ ATP + (R)-4'-phosphopantothenate + L-cysteine zwitterion in the intracellular. (R)-4'-Phosphopantothenate:L-cysteine ligase (EC 6.3.2.5), encoded by NGTW08_1199.
- (R)-4'-phosphopantothenate + L-cysteine zwitterion + CTP(3-) ⇌ H(+) + diphosphate(3-) + CMP + N-[(R)-4-phosphonatopantothenoyl]-L-cysteinate in the intracellular. (R)-4'-Phosphopantothenate:L-cysteine ligase (EC 6.3.2.5), encoded by NGTW08_1199.
- CoA + apo-[acyl-carrier protein] ⇌ adenosine 3',5'-bisphosphate + holo-[acyl-carrier protein] in the intracellular. CoA:apo-[acyl-carrier-protein] pantetheinephosphotransferase (EC 2.7.8.-, 2.7.8.7), encoded by NGTW08_1404.

Genes: NGTW08_1626, NGTW08_0065, NGTW08_0583, NGTW08_0807, NGTW08_0191, NGTW08_0192, NGTW08_0475, NGTW08_1005, NGTW08_1632, NGTW08_1404, NGTW08_1199, NGTW08_0473, NGTW08_0194, NGTW08_2069